De Novo Triacylglycerol Biosynthesis TG(24:0/20:3(5Z,8Z,11Z)/18:3(6Z,9Z,12Z)) (SMP0170151)

Organism: Rattus norvegicus
Category: Metabolite Pathway / Metabolic
Propagated by homology from SMP0020334

Summary
A triglyceride (TG, triacylglycerol, TAG, or triacylglyceride) is an ester derived from glycerol and three fatty acids. Triglycerides are the main constituents of body fat in humans and other animals, as well as vegetable fat. They are also present in the blood to enable the bidirectional transference of adipose fat and blood glucose from the liver, and are a major component of human skin oils. (Wikipedia) De novo biosynthesis of triglycerides is also known as the phosphatidic acid pathway, and it is mainly associated with the liver and adipose tissue. All membrane-localized enzymes are coloured dark green in the image. First, dihydroxyacetone phosphate (or glycerone phosphate) from glycolysis is used by the cytosolic enzyme glycerol-3-phosphate dehydrogenase [NAD(+)] to synthesize sn-glycerol 3-phosphate. Second, the mitochondrial outer membrane enzyme glycerol-3-phosphate acyltransferase esterifies an acyl-group to the sn-1 position of sn-glycerol 3-phosphate to form 1-acyl-sn-glycerol 3-phosphate (lysophosphatidic acid or LPA). The next three steps are localized to the endoplasmic reticulum membrane. The enzyme 1-acyl-sn-glycerol-3-phosphate acyltransferase converts LPA into phosphatidic acid (1,2-diacyl-sn-glycerol 3-phosphate) by esterifying an acyl-group to the sn-2 position of the glycerol backbone. Next, magnesium-dependent phosphatidate phosphatase catalyzes the conversion of phosphatidic acid into diacylglycerol. Last, the enzyme diacylglycerol O-acyltransferase synthesizes triacylglycerol from diacylglycerol and a fatty acyl-CoA.

Reactions among these elements
1. Dihydroxyacetone phosphate + NADH => Glycerol 3-phosphate + NAD; catalyst: Glycerol-3-phosphate dehydrogenase [NAD(+)], cytoplasmic
2. Tetracosanoyl-CoA   + Glycerol 3-phosphate => Coenzyme A + LysoPA(24:0/0:0); catalyst: Glycerol-3-phosphate acyltransferase (Gpat2)
3. LysoPA(24:0/0:0) + Meadoyl-CoA => Coenzyme A + PA(24:0/20:3(5Z,8Z,11Z)); catalyst: 1-Acyl-sn-glycerol-3-phosphate acyltransferase
4. PA(24:0/20:3(5Z,8Z,11Z)) + Water => DG(24:0/20:3(5Z,8Z,11Z)/0:0) + Phosphate; catalyst: Phosphatidate phosphatase
5. DG(24:0/20:3(5Z,8Z,11Z)/0:0) + γ-Linolenoyl-CoA => TG(24:0/20:3(5Z,8Z,11Z)/18:3(6Z,9Z,12Z)) + Coenzyme A; catalyst: Diacylglycerol O-acyltransferase

Proteins
Glycerol-3-phosphate dehydrogenase [NAD(+)], cytoplasmic (Gpd1, Q5I0F4)

Metabolites
Coenzyme A; DG(24:0/20:3(5Z,8Z,11Z)/0:0); Dihydroxyacetone phosphate; Glycerol 3-phosphate; Hydrogen Ion; LysoPA(24:0/0:0); Meadoyl-CoA; NAD; NADH; PA(24:0/20:3(5Z,8Z,11Z)); Phosphate; Tetracosanoyl-CoA  ; TG(24:0/20:3(5Z,8Z,11Z)/18:3(6Z,9Z,12Z)); Water; γ-Linolenoyl-CoA

References
PMID 15057822, PMID 22673903